fatty acid biosynthesis in an organism or community that the file does not name
Subsystem of new_model_v3 (LewisLabUCSD/celegans_reconciliation), a genome-scale metabolic model of an organism or community that the file does not name. It holds 65 reactions and 9 genes.

- 2 H+ + O2 + Stearoyl-CoA (n-C18:0CoA) + 2 ferrocytochrome b5 → 2 H2O + Octadecenoyl-CoA (n-C18:1CoA) + 2 ferricytochrome b5 in the mitochondrion. Stearoyl-CoA 9-desaturase (EC 1.14.19.1), encoded by (W02A2.1) or (W06D12.3). PMID 10872837, 11035803, 12502713. proteins: W02A2.1, W06D12.3
- H+ + Palmitoyl-CoA (n-C16:0CoA) + Malonyl-CoA → CO2 + CoA + 3-oxo-stearoyl-CoA in the cytosol. 3-oxo-stearoyl-[acyl-carrier protein] synthase (EC 2.3.1.-), no gene assigned.
- H+ + NADPH + 3-oxo-stearoyl-CoA → NADP+ + (S)-3-Hydroxyoctadecanoyl-CoA in the cytosol. 3-oxo-stearoyl-CoA-reductase (EC 1.1.1.-), no gene assigned.
- 2 H+ + O2 + Stearoyl-CoA (n-C18:0CoA) + 2 ferrocytochrome b5 → 2 H2O + Octadecenoyl-CoA (n-C18:1CoA) + 2 ferricytochrome b5 in the cytosol. Stearoyl-CoA 9-desaturase (EC 1.14.19.1), encoded by (F10D2.9) or (VZK822L.1) or (T13F2.1) or (W08D2.4) or (W02A2.1) or (W06D12.3). PMID 10872837, 11035803, 12502713. proteins: F10D2.9, VZK822L.1, T13F2.1, W08D2.4, W02A2.1, W06D12.3
- H2O + Octadecenoyl-CoA (n-C18:1CoA) ⇌ H+ + CoA + oleate in the cytosol. RXN_9666_c (EC 3.1.2.2), encoded by (W03D8.8) or (K05B2.4). proteins: W03D8.8, K05B2.4
- H+ + NADPH + acetoacetyl-[acp] → NADP+ + (R)-3-hydroxybutanoyl-[acp] in the cytosol. acetoacetyl-[acyl-carrier protein] reductase (EC 1.1.1.100), encoded by F32H2.5. proteins: F32H2.5
- (R)-3-hydroxybutanoyl-[acp] → H2O + crotonyl-[acp] in the cytosol. Crotonoyl-[acyl-carrier protein] hydratase (EC 4.2.1.58), encoded by F32H2.5. proteins: F32H2.5
- NADP+ + crotonyl-[acp] → H+ + NADPH + butyryl-[acp] in the cytosol. Crotonyl-[acyl-carrier protein] reductase (NADP) (EC 1.3.1.39), encoded by F32H2.5. proteins: F32H2.5
- Malonyl-CoA + butyryl-[acp] → CO2 + CoA + 3-oxo-hexanoyl-[acp] in the cytosol. 3-oxo-hexanoyl-[acyl-carrier protein] synthase (EC 2.3.1.41), encoded by F32H2.5. proteins: F32H2.5
- H+ + NADPH + 3-oxo-hexanoyl-[acp] → NADP+ + (R)-3-hydroxyhexanoyl-[acp] in the cytosol. 3-hydroxyhexanoyl-[acyl-carrier protein] reductase (EC 1.1.1.100), encoded by F32H2.5. proteins: F32H2.5
- (R)-3-hydroxyhexanoyl-[acp] → H2O + trans hex-2-enoyl-[acp] in the cytosol. 3-hydroxyhexanoyl-[acyl-carrier protein] dehydratase (EC 4.2.1.59), encoded by F32H2.5. proteins: F32H2.5
- H+ + NADPH + trans hex-2-enoyl-[acp] → NADP+ + hexanoyl-[acp] in the cytosol. trans hex-2-enoyl-[acp] reductase (NADPH, B-specific) (EC 1.3.1.39), encoded by F32H2.5. proteins: F32H2.5
- Malonyl-CoA + hexanoyl-[acp] → CO2 + CoA + 3-oxo-octanoyl-[acp] in the cytosol. 3-oxo-octanoyl-[acyl-carrier protein] synthase (EC 2.3.1.41), encoded by F32H2.5. proteins: F32H2.5
- H+ + NADPH + 3-oxo-octanoyl-[acp] → NADP+ + (R)-3-hydroxyoctanoyl-[acp] in the cytosol. 3-oxo-octanoyl-[acyl-carrier protein] reductase (EC 1.1.1.100), encoded by F32H2.5. proteins: F32H2.5
- (R)-3-hydroxyoctanoyl-[acp] → H2O + trans oct-2-enoyl-[acp] in the cytosol. 3-hydroxyoctanoyl-[acyl-carrier protein] dehydratase (EC 4.2.1.59), encoded by F32H2.5. proteins: F32H2.5
- H+ + NADPH + trans oct-2-enoyl-[acp] → NADP+ + octanoyl-[acp] in the cytosol. trans oct-2-enoyl-[acyl-carrier protein] reductase (NADPH, B-specific) (EC 1.3.1.39), encoded by F32H2.5. proteins: F32H2.5
- Malonyl-CoA + octanoyl-[acp] → CO2 + CoA + 3-oxo-decanoyl-[acp] in the cytosol. 3-oxo-decanoyl-[acyl-carrier protein] synthase (EC 2.3.1.41), encoded by F32H2.5. proteins: F32H2.5
- H+ + NADPH + 3-oxo-decanoyl-[acp] → NADP+ + (R)-3-hydroxydecanoyl-[acp] in the cytosol. 3-oxo-decanoyl-[acyl-carrier protein] reductase (EC 1.1.1.100), encoded by F32H2.5. proteins: F32H2.5
- (R)-3-hydroxydecanoyl-[acp] → H2O + trans-Delta(2)-decenoyl-[acp] in the cytosol. RXN_9655_c (EC 4.2.1.59), encoded by F32H2.5. proteins: F32H2.5
- H+ + NADPH + trans-Delta(2)-decenoyl-[acp] → NADP+ + decanoyl-[acp] in the cytosol. trans-Δ2-decenoyl-[acp]reductase (NADPH,                        B-specific) (EC 1.3.1.39), encoded by F32H2.5. proteins: F32H2.5
- H+ + AMP + Diphosphate + decanoyl-[acp] → ATP + caprate + holo-[acp] in the cytosol. fatty acyl-ACP thioesterase (EC 6.2.1.20), no gene assigned.
- Malonyl-CoA + decanoyl-[acp] → CO2 + CoA + 3-oxo-dodecanoyl-[acp] in the cytosol. 3-oxo-dodecanoyl-[acyl-carrier protein] synthase (EC 2.3.1.41), encoded by F32H2.5. proteins: F32H2.5
- H+ + NADPH + 3-oxo-dodecanoyl-[acp] → NADP+ + (R)-3-hydroxydodecanoyl-[acp] in the cytosol. 3-oxo-dodecanoyl-[acyl-carrier protein] reductase (EC 1.1.1.100), encoded by F32H2.5. proteins: F32H2.5
- (R)-3-hydroxydodecanoyl-[acp] → H2O + trans dodec-2-enoyl-[acp] in the cytosol. 3-hydroxydodecanoyl-[acyl-carrier protein] dehydratase (EC 4.2.1.59), encoded by F32H2.5. proteins: F32H2.5
- H+ + NADPH + trans dodec-2-enoyl-[acp] → NADP+ + dodecanoyl-[acp] in the cytosol. trans dodec-2-enoyl-[acyl-carrier protein] reductase (NADPH, B-specific) (EC 1.3.1.39), encoded by F32H2.5. proteins: F32H2.5
- Malonyl-CoA + dodecanoyl-[acp] → CO2 + CoA + 3-oxo-myristoyl-[acp] in the cytosol. 3-oxo-meristoyl-[acyl-carrier protein] synthase (EC 2.3.1.41), encoded by F32H2.5. proteins: F32H2.5
- H+ + NADPH + 3-oxo-myristoyl-[acp] → NADP+ + (3R)-3-hydroxymyristoyl-[acp] in the cytosol. 3-oxo-meristoyl-[acyl-carrier protein] reductase (EC 1.1.1.100), encoded by F32H2.5. proteins: F32H2.5
- (3R)-3-hydroxymyristoyl-[acp] → H2O + trans tetradec-2-enoyl-[acp] in the cytosol. 3-hydroxymyristoyl-[acyl-carrier protein] dehydratase (EC 4.2.1.59), encoded by F32H2.5. proteins: F32H2.5
- H+ + NADPH + trans tetradec-2-enoyl-[acp] → NADP+ + myristoyl-[acp] in the cytosol. trans tetradec-2-enoyl-[acyl-carrier-protein] reductase (NADPH, B-specific) (EC 1.3.1.39), encoded by F32H2.5. proteins: F32H2.5
- Malonyl-CoA + myristoyl-[acp] → CO2 + CoA + 3-oxo-palmitoyl-[acp] in the cytosol. 3-oxo-palmitoyl-[acyl-carrier protein] synthase (EC 2.3.1.41), encoded by F32H2.5. proteins: F32H2.5
- H+ + NADPH + 3-oxo-palmitoyl-[acp] → NADP+ + (R)-3-hydroxypalmitoyl-[acp] in the cytosol. 3-oxo-palmitoyl-[acyl-carrier protein] reductase (EC 1.1.1.100), encoded by F32H2.5. proteins: F32H2.5
- (R)-3-hydroxypalmitoyl-[acp] → H2O + trans hexadec-2-enoyl-[acp] in the cytosol. 3-hydroxypalmitoyl-[acyl-carrier protein] dehydratase (EC 4.2.1.61), encoded by F32H2.5. proteins: F32H2.5
- H+ + NADPH + trans hexadec-2-enoyl-[acp] → NADP+ + palmitoyl-[acp] in the cytosol. trans hexadecenoyl-[acp] reductase (NADPH, B-specific) (EC 1.3.1.39), encoded by F32H2.5. proteins: F32H2.5
- H+ + Malonyl-CoA + palmitoyl-[acp] → CO2 + CoA + 3-oxo-stearoyl-[acp] in the cytosol. 3-oxo-stearoyl-[acyl-carrier protein] synthase (EC 2.3.1.41), encoded by F32H2.5. proteins: F32H2.5
- H+ + NADPH + 3-oxo-stearoyl-[acp] → NADP+ + (R)-3-hydroxystearoyl-[acp] in the cytosol. 3-oxo-stearoyl-[acyl-carrier protein] reductase (EC 1.1.1.100), encoded by F32H2.5. proteins: F32H2.5
- (R)-3-hydroxystearoyl-[acp] → H2O + trans-octadec-2-enoyl-[acp] in the cytosol. 3-hydroxystearoyl-[acyl-carrier protein] dehydratase (EC 4.2.1.59), encoded by F32H2.5. proteins: F32H2.5
- H+ + NADH + trans-octadec-2-enoyl-[acp] → NAD+ + stearoyl-[acp] in the cytosol. trans-octadec-2-enoyl-[acyl-carrier-protein] reductase (EC 1.3.1.39), encoded by F32H2.5. proteins: F32H2.5
- H+ + Malonyl-CoA + stearoyl-[acp] → CO2 + CoA + 3-oxo-arachidoyl-[acp] in the cytosol. beta-ketoacyl-ACP synthesis (EC 2.3.1.41), encoded by F32H2.5. proteins: F32H2.5
- NADPH + 3-oxo-arachidoyl-[acp] → NADP+ + (R)-3-hydroxyarachidoyl-[acp] in the cytosol. beta-ketoacyl-acp reductase (EC 1.1.1.100), encoded by F32H2.5. proteins: F32H2.5
- (R)-3-hydroxyarachidoyl-[acp] → H+ + H2O + trans-eicos-2-enoyl-[acp] in the cytosol. 3-hydroxyarchidoyl-[acp] dehydrase (EC 4.2.1.-), encoded by F32H2.5. proteins: F32H2.5
- H+ + NADH + trans-eicos-2-enoyl-[acp] → NAD+ + arachidoyl-[acp] in the cytosol. trans-eicos-2-enoyl-[acyl-carrier protein] reductase (NADPH, B-specific) (EC 1.3.1.39), encoded by F32H2.5. proteins: F32H2.5
- Malonyl-CoA + arachidoyl-[acp] → CO2 + CoA + 3-oxo-behenoyl-[acp] in the cytosol. 3-oxo-behenoyl-[acp] synthase (EC 2.3.1.-), encoded by F32H2.5. proteins: F32H2.5
- NADPH + 3-oxo-behenoyl-[acp] → NADP+ + (R)-3-hydroxybehenoyl-[acp] in the cytosol. 3-oxobehenoyl-[acyl-carrier protein] reductase (EC 1.1.1.100), encoded by F32H2.5. proteins: F32H2.5
- (R)-3-hydroxybehenoyl-[acp] → H+ + H2O + trans-docos-2-enoyl-[acp] in the cytosol. 3-hydroxybehenoyl-[acp] dehydrase (EC 4.2.1.-), encoded by F32H2.5. proteins: F32H2.5
- H+ + NADH + trans-docos-2-enoyl-[acp] → NAD+ + behenoyl-[acp] in the cytosol. trans-docos-2-enoyl-[acyl-carrier protein] reductase (NADPH, B-specific) (EC 1.3.1.39), encoded by F32H2.5. proteins: F32H2.5
- H2O + behenoyl-[acp] → behenate + holo-[acp] in the cytosol. acyl-ACP-hydrolase (EC 3.1.2.14), encoded by F32H2.5. proteins: F32H2.5
- Malonyl-CoA + behenoyl-[acp] → CO2 + CoA + 3-oxo-lignoceroyl-[acp] in the cytosol. 3-oxo-lignoceroyl-[acyl-carrier protein] synthase (EC 2.3.1.-), encoded by F32H2.5. proteins: F32H2.5
- NADPH + 3-oxo-lignoceroyl-[acp] → NADP+ + (R)-3-hydroxylignoceroyl-[acp] in the cytosol. 3-oxo-lignoceroyl-[acyl-carrier protein] reductase (EC 1.1.1.100), encoded by F32H2.5. proteins: F32H2.5
- (R)-3-hydroxylignoceroyl-[acp] → H+ + H2O + trans-tetracos-2-enoyl-[acp] in the cytosol. 3-hydroxylignoceroyl-[acyl-carrier protein] dehydratase (EC 4.2.1.-), encoded by F32H2.5. proteins: F32H2.5
- H+ + NADH + trans-tetracos-2-enoyl-[acp] → NAD+ + lignoceroyl-[acp] in the cytosol. trans-tetracos-2-enoyl-[acyl-carrier protein] reductase (NADPH, B-specific) (EC 1.3.1.39), encoded by F32H2.5. proteins: F32H2.5
- Malonyl-CoA + lignoceroyl-[acp] → CO2 + CoA + 3-oxo-cerotoyl-[acp] in the cytosol. RXN_10059_c (EC 2.3.1.-), encoded by F32H2.5. proteins: F32H2.5
- NADPH + 3-oxo-cerotoyl-[acp] → NADP+ + (R)-3-hydroxycerotoyl-[acp] in the cytosol. RXN_10060_c (EC 1.1.1.100), encoded by F32H2.5. proteins: F32H2.5
- (R)-3-hydroxycerotoyl-[acp] → H+ + H2O + trans-hexacos-2-enoyl-[acp] in the cytosol. 3-hydroxycerotyl-[acp] dehydrase (EC 4.2.1.-), encoded by F32H2.5. proteins: F32H2.5
- H+ + NADH + trans-hexacos-2-enoyl-[acp] → NAD+ + cerotoyl-[acp] in the cytosol. trans-hexacos-2-enoyl-[acp] reductase (EC 1.3.1.39), encoded by F32H2.5. proteins: F32H2.5
- CoA + cerotoyl-[acp] → cerotoyl-CoA + holo-[acp] in the cytosol. cerotoyl-[acyl-carrier protein] reductase (EC 2.3.1.-), encoded by F32H2.5. proteins: F32H2.5
- H2O + cerotoyl-[acp] → cerotate + holo-[acp] in the cytosol. acyl-ACP-hydrolase (EC 3.1.2.14), encoded by F32H2.5. proteins: F32H2.5
- H2O + lignoceroyl-[acp] → lignocerate + holo-[acp] in the cytosol. acyl-ACP-hydrolase (EC 3.1.2.14), encoded by F32H2.5. proteins: F32H2.5
- H2O + arachidoyl-[acp] → arachidate + holo-[acp] in the cytosol. acyl-ACP-hydrolase (EC 3.1.2.14), encoded by F32H2.5. proteins: F32H2.5
- H2O + stearoyl-[acp] → octadecanoate (n-C18:0) + holo-[acp] in the cytosol. Fatty acyl ACP hydrolase (EC 3.1.2.14), encoded by F32H2.5. proteins: F32H2.5
- H2O + palmitoyl-[acp] → Hexadecanoate (n-C16:0) + holo-[acp] in the cytosol. RXN_9549_c (EC 3.1.2.14), encoded by F32H2.5. proteins: F32H2.5
- H2O + myristoyl-[acp] → tetradecanoate (n-C14:0) + holo-[acp] in the cytosol. myristoyl-ACP hydrolase activity (EC 3.1.2.14), encoded by F32H2.5. proteins: F32H2.5
- H2O + dodecanoyl-[acp] → Dodecanoate (n-C12:0) + holo-[acp] in the cytosol. Dodecanoyl-[acyl-carrier protein] hydrolase (EC 3.1.2.21), no gene assigned.
- AMP + Diphosphate + octanoyl-[acp] → ATP + octanoate + holo-[acp] in the cytosol. Acyl-[acyl-carrier-protein] synthetase  (n-C8:0) (EC 6.2.1.20), no gene assigned.
- H2O + hexanoyl-[acp] → H+ + Hexanoate + holo-[acp] in the cytosol. RXN909_202_c, no gene assigned.
- H2O + butyryl-[acp] → H+ + butyrate + holo-[acp] in the cytosol. RXN909_203_c, no gene assigned.

Genes: F32H2.5, W02A2.1, W06D12.3, W03D8.8, K05B2.4, F10D2.9, VZK822L.1, T13F2.1, W08D2.4